1262942.0 (lanl/friendlyNets): Peptidoglycan biosynthesis
Organism: Roseburia sp. CAG:182
7 reactions and 6 genes.
The model file names no subsystems; reactions are grouped by the subsystem or pathway that their identifiers have in BiGG, VMH, KEGG or MetaCyc, so a group may be only a fragment of its pathway.

reaction | equation | compartment | EC | gene rule | PMID
rxn03141_c0: UDP-N-acetylmuramoyl-L-alanyl-D-glutamyl-L-lysine:alanyl-D-alanine | Ala-Ala + UDP-N-acetylmuramoyl-L-alanyl-gamma-D-glutamyl-L-lysine + ATP → ADP + Phosphate + H+ + UDPMurAc(oyl-L-Ala-D-gamma-Glu-L-Lys-D-Ala-D-Ala) | cytosol | 6.3.2.10 | CDF42101.1 | -
rxn03903_c0: UDPMurAc(oyl-L-Ala-D-gamma-Glu-L-Lys-D-Ala-D-Ala):undecaprenyl-phosphate phospho-N-acetylmuramoyl-pentapeptide-transferase | Undecaprenylphosphate + UDPMurAc(oyl-L-Ala-D-gamma-Glu-L-Lys-D-Ala-D-Ala) ⇌ MurAc(oyl-L-Ala-D-gamma-Glu-L-Lys-D-Ala-D-Ala)-diphospho- undecaprenol + UMP | cytosol | 2.7.8.13 | CDF42369.1 | -
rxn03904_c0: UDP-N-acetylmuramoyl-L-alanyl-gamma-D-glutamyl-meso-2,6-diaminopimeloyl-D-alanyl-D-alanine:undecaprenyl-phosphate phospho-N-acetylmuramoyl-pentapeptide-transferase | UDP-N-acetylmuramoyl-L-alanyl-D-glutamyl-6-carboxy-L-lysyl-D-alanyl- D-alanine + Undecaprenylphosphate ⇌ UMP + Undecaprenyl-diphospho-N-acetylmuramoyl-L-alanyl-D-glutamyl-meso-2-6-diaminopimeloyl-D-alanyl-D-alanine | cytosol | 2.7.8.13 | CDF42369.1 | -
rxn03408_c0: UDP-N-acetyl-D-glucosamine:undecaprenyl-diphospho-N-acetylmuramoyl-L-alanyl-gamma-D-glutamyl-meso-2,6-diaminopimeloyl-D-alanyl-D-alanine 4-beta-N-acetylglucosaminlytransferase | UDP-N-acetylglucosamine + Undecaprenyl-diphospho-N-acetylmuramoyl-L-alanyl-D-glutamyl-meso-2-6-diaminopimeloyl-D-alanyl-D-alanine ⇌ UDP + Undecaprenyl-diphospho-N-acetylmuramoyl--N-acetylglucosamine-L-ala-D-glu-meso-2-6-diaminopimeloyl-D-ala-D-ala | cytosol | 2.4.1.227 | CDF42214.1 | -
rxn03933_c0: UDP-N-acetyl-D-glucosamine:N-acetyl-alpha-D-muramyl(oyl-L-Ala-gamma-D-Glu-L-Lys-D-Ala-D-Ala)-diphosphoundecaprenol 4-beta-N-acetylglucosaminlytransferase | UDP-N-acetylglucosamine + MurAc(oyl-L-Ala-D-gamma-Glu-L-Lys-D-Ala-D-Ala)-diphospho- undecaprenol ⇌ UDP + Undecaprenyl-diphospho-N-acetylmuramoyl-(N-acetylglucosamine)-L-alanyl-gamma-D-glutamyl-L-lysyl-D-alanyl-D-alanine | cytosol | 2.4.1.227 | CDF42214.1 | -
rxn03407_c0: Undecaprenyl-diphospho-N-acetylmuramoyl-(N-acetylglucosamine)-L-alanyl-gamma-D-glutamyl-L-lysyl-D-alanyl-D-alanine:ammonia ligase (ADP-forming) | Undecaprenyl-diphospho-N-acetylmuramoyl-(N-acetylglucosamine)-L-alanyl-gamma-D-glutamyl-L-lysyl-D-alanyl-D-alanine + ATP + NH3 → Undecaprenyl-diphospho-N-acetylmuramoyl-(N-acetylglucosamine)-L-alanyl-D-isoglutaminyl-L-lysyl-D-alanyl-D-alanine + ADP + Phosphate + H+ | cytosol | 6.3.5.- | CDF43173.1 | -
rxn03901_c0: Undecaprenyl-diphosphate phosphohydrolase | H2O + Bactoprenyl diphosphate → Phosphate + 2 H+ + Undecaprenylphosphate | cytosol | 3.6.1.27 | CDF41670.1 or CDF43565.1 | -